One subsystem of Lactobacillus plantarum strain XJ25 (Tjmoutinho/Lactobacillus), a genome-scale metabolic model of Lactiplantibacillus plantarum: 17 reactions and 4 genes.
The model file names no subsystems; reactions are grouped by the subsystem or pathway that their identifiers have in BiGG, VMH, KEGG or MetaCyc, so a group may be only a fragment of its pathway.

1. L-Glutamate:tRNA(Glu) ligase (AMP-forming), EC 6.1.1.17, 6.1.1.24
   ATP + L-Glutamate + tRNA-Glu -> PPi + AMP + H+ + L-Glutamyl-tRNA-Glu  (cytosol)
   Genes: 1590_._290_._peg_._811

2. precorrin-8X methylmutase, EC 5.4.1.2, 5.4.99.60
   2 H+ + Cobalt-precorrin 8 <-> Cobyrinate  (cytosol)
   Genes: 1590_._290_._peg_._1750

3. Precorrin 8X 11,12-methylmutase, EC 5.4.1.2, 5.4.99.61
   3 H+ + Precorrin 8 <-> Hydrogenobyrinate  (cytosol)
   Genes: 1590_._290_._peg_._1750

4. protoheme ferro-lyase (protoporphyrin-forming), EC 4.99.1.1
   Protoporphyrin + Fe2+ <-> Heme + 2 H+  (cytosol)
   Genes: 1590_._290_._peg_._938

5. Nicotinate-nucleotide:dimethylbenzimidazole phospho-D-ribosyltransferase, EC 2.4.2.21
   Nicotinate ribonucleotide + Dimethylbenzimidazole -> H+ + Niacin + alpha-Ribazole 5'-phosphate  (cytosol)

6. alpha-ribazole 5-phosphate phosphatase, EC 3.1.3.73
   H2O + alpha-Ribazole 5'-phosphate -> Phosphate + alpha-Ribazole  (cytosol)

7. Adenosylcobalamin 5'-phosphate synthase, EC 2.7.8.26
   alpha-Ribazole + Adenosylcobinamide-GDP -> H+ + GMP + Calomide  (cytosol)

8. Protoporphyrinogen-IX:oxygen oxidoreductase, EC 1.3.3.4
   6 H2O + 2 Protoporphyrin -> 3 O2 + 2 ProtoporphyrinogenIX  (cytosol)

9. Coproporphyrinogen:oxygen oxidoreductase(decarboxylating), EC 1.3.3.3
   2 H2O + 2 CO2 + ProtoporphyrinogenIX -> O2 + 2 H+ + CoproporphyrinogenIII  (cytosol)

10. Uroporphyrinogen-III carboxy-lyase, EC 4.1.1.37
   4 CO2 + CoproporphyrinogenIII -> 4 H+ + UroporphyrinogenIII  (cytosol)

11. S-Adenosyl-L-methionine:uroporphyrin-III C-methyltransferase, EC 2.1.1.107
   2 S-Adenosyl-L-methionine + UroporphyrinogenIII -> 2 S-Adenosyl-homocysteine + H+ + Precorrin 2  (cytosol)

12. S-Adenosyl-L-methionine:uroporphyrin-III C-methyltransferase, EC 1.3.1.76
   NAD + Precorrin 2 -> NADH + 2 H+ + Sirohydrochlorin  (cytosol)

13. S-Adenosyl-L-methionine:uroporphyrin-III C-methyltransferase, EC 4.99.1.4
   Sirohydrochlorin + Fe2+ -> 2 H+ + Siroheme  (cytosol)

14. ATP:cobinamide Cobeta-adenosyltransferase, EC 2.5.1.17
   ATP + H+ + Cobinamide -> Triphosphate + Adenosyl cobinamide  (cytosol)

15. Adenosyl cobinamide kinase, EC 2.7.1.156
   ATP + Adenosyl cobinamide <-> ADP + H+ + Adenosyl cobinamide phosphate  (cytosol)
   Genes: 1590_._290_._peg_._2608

16. rxn04413, EC 2.7.1.156
   GTP + Adenosyl cobinamide <-> GDP + H+ + Adenosyl cobinamide phosphate  (cytosol)
   Genes: 1590_._290_._peg_._2608

17. Adenosyl cobinamide phosphate guanyltransferase, EC 2.7.7.62
   GTP + Adenosyl cobinamide phosphate -> PPi + H+ + Adenosylcobinamide-GDP  (cytosol)

Subsystem: Porphyrin and chlorophyll metabolism